Model Exported from COBRA Toolbox (emilpaulitz/PCM): MetaCyc:palmitate biosynthesis III
Organism: Arabidopsis thaliana
4 reactions and 2 genes.

1. long chain fatty acyl-CoA synthetase, EC 6.2.1.3
   Adenosine 5-triphosphate [chloroplast] + CoA [chloroplast] + [FA0101] FA 16:0 [outerChloroplastEnvelopeMembrane] => Diphosphate, Pyrophosphate [chloroplast] + Adenosine 5-monophosphate [chloroplast] + [FA0705] CoA 16:0 [Palmitoyl-CoA] [outerChloroplastEnvelopeMembrane]
   Genes: KIW84_052949 or KIW84_071919

2. long chain fatty acyl-CoA synthetase, EC 6.2.1.3
   Adenosine 5-triphosphate [chloroplast] + CoA [chloroplast] + [FA0101] FA 16:1(7Z) [chloroplastMembrane] => Diphosphate, Pyrophosphate [chloroplast] + Adenosine 5-monophosphate [chloroplast] + [FA0705] CoA 16:1(7Z) [cis-hexadec-7-enoyl-CoA] [chloroplastMembrane]
   Genes: KIW84_052949 or KIW84_071919

3. long chain fatty acyl-CoA synthetase, EC 6.2.1.3
   Adenosine 5-triphosphate [chloroplast] + CoA [chloroplast] + [FA0101] FA 16:2(7Z,10Z) [chloroplastMembrane] => Diphosphate, Pyrophosphate [chloroplast] + Adenosine 5-monophosphate [chloroplast] + [FA0705] CoA 16:2(7Z,10Z) [(7Z,10Z)-Hexadecadienoyl-CoA] [chloroplastMembrane]
   Genes: KIW84_052949 or KIW84_071919

4. long chain fatty acyl-CoA synthetase, EC 6.2.1.3
   Adenosine 5-triphosphate [chloroplast] + CoA [chloroplast] + [FA0101] FA 16:3(7Z,10Z,13Z) [chloroplastMembrane] => Diphosphate, Pyrophosphate [chloroplast] + Adenosine 5-monophosphate [chloroplast] + [FA0705] CoA 16:3(7Z,10Z,13Z) [(7Z,10Z,13Z)-Hexadecatrienoyl-CoA] [chloroplastMembrane]
   Genes: KIW84_052949 or KIW84_071919